Methionine and cysteine metabolism in Enterococcus faecalis TUSoD Ef11
Subsystem of AGORA2 Enterococcus faecalis TUSoD Ef11, a genome-scale metabolic model of Enterococcus faecalis TUSoD Ef11, version 2.01. It holds 19 reactions and 34 genes.

1. Methyltransferase, EC 2.1.1.-
   5 Methyltetrahydropteroyltri L glutamate + S-Adenosyl-L-homocysteine + H+ ⇌ S-Adenosyl-L-methionine + Tetrahydropteroyltri L glutamate  (cytosol)
   Genes: WP_002389553.1

2. S-adenosyl-L-methionine:S-adenosyl-L-methionine 3-amino-3-carboxypropyltransferase
   3 S-Adenosyl-L-methionine ⇌ 3 5-Methylthioadenosine + 4 H+ + Nicotianamine  (cytosol)
   Genes: HMPREF0347_RS16515 or WP_002389686.1

3. Adenosylhomocysteinase, EC 3.3.1.1
   S-Adenosyl-L-homocysteine + H2O ⇌ Adenosine + L-homocysteine  (cytosol)
   Genes: WP_002355386.1 or HMPREF0347_RS17900 or HMPREF0347_RS17480 or WP_002389413.1

4. Cystathionine Beta-Synthase, EC 4.2.1.22
   L-homocysteine + L-serine → L-cystathionine + H2O  (cytosol)
   Genes: 553209.3.271_8.peg or 553209.3.575_5.peg

5. Cystathionine G-Lyase, EC 4.4.1.1
   L-cystathionine + H2O → 2-Oxobutanoate + L-cysteine + Ammonium  (cytosol)
   Genes: HMPREF0347_RS20595

6. O-succinylhomoserine lyase (elimination), reversible, EC 4.2.99.9
   H2O + O-Succinyl-L-homoserine ⇌ 2-Oxobutanoate + H+ + Ammonium + Succinate  (cytosol)
   Genes: WP_002411310.1

7. O-succinylhomoserine lyase reversible, EC 4.2.99.9
   L-cysteine + O-Succinyl-L-homoserine ⇌ L-cystathionine + H+ + Succinate  (cytosol)
   Genes: WP_002411310.1

8. cystathionine b-lyase, EC 4.4.1.8
   L-cystathionine + H2O → L-homocysteine + Ammonium + Pyruvate  (cytosol)
   Genes: 553209.3.484_18.peg or 553209.3.681_18.peg

9. 3-sulfolactate bisulfite-lyase
   3-Sulfolactate ⇌ H+ + Pyruvate + Sulfite  (cytosol)
   Genes: WP_002358003.1 or HMPREF0347_RS09350

10. cysteine synthase (Thiosulfate), EC 2.5.1.47
   O-Acetyl-L-serine + Reduced thioredoxin + thiosulfate(2-) ⇌ Acetate + L-cysteine + H+ + Sulfite + Oxidized thioredoxin  (cytosol)
   Genes: HMPREF0347_RS16515 or WP_002389686.1

11. Cysteine Desulfhydrase, EC 4.4.1.1
   L-cysteine + H2O → Hydrogen sulfide + Ammonium + Pyruvate  (cytosol)
   Genes: HMPREF0347_RS20595 or (HMPREF0347_RS18710 or HMPREF0347_RS11620 or WP_002389534.1 or WP_025187667.1)

12. cysteine synthase, EC 2.5.1.47
   O-Acetyl-L-serine + Hydrogen sulfide → Acetate + L-cysteine + H+  (cytosol)
   Genes: 553209.3.271_8.peg or 553209.3.575_5.peg

13. L-methionine-S-oxide reductase, reversible, EC 1.8.4.13, 1.8.4.14
   L-Methionine Sulfoxide + Reduced thioredoxin ⇌ H2O + L-methionine + Oxidized thioredoxin  (cytosol)
   Genes: HMPREF0347_RS16020

14. Methionine Adenosyltransferase, EC 2.5.1.6
   ATP + H2O + L-methionine → S-Adenosyl-L-methionine + phosphate + Diphosphate  (cytosol)
   Genes: HMPREF0347_RS11100

15. S-adenosylhomocysteine nucleosidase reversible, EC 3.2.2.9
   S-Adenosyl-L-homocysteine + H2O ⇌ Adenine + S-Ribosyl-L-homocysteine  (cytosol)
   Genes: HMPREF0347_RS12335 and HMPREF0347_RS12335

16. S-ribosylhomocysteine cleavage enzyme, EC 4.4.1.21
   S-Ribosyl-L-homocysteine → 4,5-dihydroxy-2,3-pentanedione + L-homocysteine  (cytosol)
   Genes: HMPREF0347_RS09165 or WP_002357960.1

17. 3-Mercaptolactate:NAD+ Oxidoreductase, EC 1.1.1.27
   3-Mercaptolactate + NAD+ ⇌ H+ + 3-mercaptopyruvate + NADH  (cytosol)
   Genes: HMPREF0347_RS20910 or WP_002389708.1 or HMPREF0347_RS19770 or WP_002356251.1

18. Serine acetyltransferase (EC 2.3.1.30)
   Acetyl-CoA + L-serine → O-Acetyl-L-serine + CoA  (cytosol)
   Genes: 553209.3.2117_1.peg or 553209.3.2346_3.peg

19. L-Serine Ammonia-Lyase Ec:4.3.1.17
   L-serine → Ammonium + Pyruvate  (cytosol)
   Genes: (HMPREF0347_RS21540 or HMPREF0347_RS12210) and (HMPREF0347_RS21545 or HMPREF0347_RS12215)

Genes: WP_002389553.1, WP_002355386.1, HMPREF0347_RS17900, HMPREF0347_RS17480, WP_002389413.1, HMPREF0347_RS12335, HMPREF0347_RS16515, WP_002389686.1, HMPREF0347_RS20595, HMPREF0347_RS18710, HMPREF0347_RS11620, WP_002389534.1, WP_025187667.1, 553209.3.271_8.peg, 553209.3.575_5.peg, 553209.3.484_18.peg, 553209.3.681_18.peg, HMPREF0347_RS20910, WP_002389708.1, HMPREF0347_RS19770, WP_002356251.1, HMPREF0347_RS11100, HMPREF0347_RS16020, HMPREF0347_RS09165, WP_002357960.1, 553209.3.2117_1.peg, 553209.3.2346_3.peg, WP_002411310.1, WP_002358003.1, HMPREF0347_RS09350, HMPREF0347_RS21540, HMPREF0347_RS12210, HMPREF0347_RS21545, HMPREF0347_RS12215